blankName (saezlab/metabo-usecases): Beta oxidation of even-chain fatty acids (peroxisomal)
Organism: an organism or community that the file does not name
50 reactions and 10 genes.

- 12,15,18,21-tetracosatetraenoyl-CoA + 11 CoA + 7 FAD + 11 H2O + 11 NAD+ → 12 acetyl-CoA + 7 FADH2 + 11 H+ + 11 NADH in the peroxisome. MAR03053, no gene assigned.
- (9Z,12Z,15Z,18Z,21Z)-tetracosapentaenoyl-CoA + 11 CoA + 6 FAD + 11 H2O + 11 NAD+ → 12 acetyl-CoA + 6 FADH2 + 11 H+ + 11 NADH in the peroxisome. MAR03054, no gene assigned.
- (9Z,12Z,15Z,18Z)-tetracosatetraenoyl-CoA + 11 CoA + 11 FAD + 11 H2O + 11 NAD+ → 12 acetyl-CoA + 11 FADH2 + 3 H+ + 11 NADH in the peroxisome. MAR03055, no gene assigned.
- FAD + hexacosanoyl-CoA → (2E)-hexacosenoyl-CoA + FADH2 in the peroxisome. MAR03057 (EC 1.3.3.6), encoded by Acox1 or Acox3. PMID 7876265, 17458872. MetaNetX MNXR124346.
- (2E)-hexacosenoyl-CoA + H2O → 3-hydroxyhexacosanoyl-CoA in the peroxisome. MAR03058 (EC 4.2.1.17), encoded by Eci1 and Eci2 and Ehhadh and Hadha. PMID 16385454, 8902629, 9089413. MetaNetX MNXR124345.
- 3-hydroxyhexacosanoyl-CoA + NAD+ → 3-oxohexacosanoyl-CoA + H+ + NADH in the peroxisome. MAR03059 (EC 1.1.1.35, 1.1.1.211), encoded by (Acaa1a or Acaa1b) and Ehhadh and Hsd17b4. PMID 16385454, 8902629, 9089413. MetaNetX MNXR124344.
- 3-oxohexacosanoyl-CoA + CoA → acetyl-CoA + tetracosanoyl-CoA in the peroxisome. MAR03060 (EC 2.3.1.16), encoded by (Acaa1a or Acaa1b) and Myo5b. PMID 1679347. MetaNetX MNXR124343.
- FAD + tetracosanoyl-CoA → (2E)-tetracosenoyl-CoA + FADH2 in the peroxisome. MAR03062 (EC 1.3.3.6), encoded by Acox1 or Acox3. Rhea 40320, 40319.
- (2E)-tetracosenoyl-CoA + H2O → 3-hydroxytetracosanoyl-CoA in the peroxisome. MAR03063 (EC 4.2.1.17), encoded by Eci1 and Eci2 and Ehhadh and Hadha.
- 3-hydroxytetracosanoyl-CoA + NAD+ → 3-oxotetracosanoyl-CoA + H+ + NADH in the peroxisome. MAR03064 (EC 1.1.1.35, 1.1.1.211), encoded by (Acaa1a or Acaa1b) and Ehhadh and Hsd17b4.
- 3-oxotetracosanoyl-CoA + CoA → acetyl-CoA + docosanoyl-CoA in the peroxisome. MAR03065 (EC 2.3.1.16), encoded by (Acaa1a or Acaa1b) and Myo5b.
- docosanoyl-CoA + FAD → (2E)-docosenoyl-CoA + FADH2 in the peroxisome. MAR03066 (EC 1.3.3.6), encoded by Acox1 or Acox3.
- (2E)-docosenoyl-CoA + H2O → 3-hydroxydocosanoyl-CoA in the peroxisome. MAR03067 (EC 4.2.1.17), encoded by Eci1 and Eci2 and Ehhadh and Hadha.
- 3-hydroxydocosanoyl-CoA + NAD+ → 3-oxodocosanoyl-CoA + H+ + NADH in the peroxisome. MAR03068 (EC 1.1.1.35, 1.1.1.211), encoded by (Acaa1a or Acaa1b) and Ehhadh and Hsd17b4.
- 3-oxodocosanoyl-CoA + CoA → acetyl-CoA + eicosanoyl-CoA in the peroxisome. MAR03069 (EC 2.3.1.16), encoded by (Acaa1a or Acaa1b) and Myo5b.
- eicosanoyl-CoA + FAD → (2E)-eicosenoyl-CoA + FADH2 in the peroxisome. MAR03070 (EC 1.3.3.6), encoded by Acox1 or Acox3.
- (2E)-eicosenoyl-CoA + H2O → 3-hydroxyeicosanoyl-CoA in the peroxisome. MAR03071 (EC 4.2.1.17), encoded by Eci1 and Eci2 and Ehhadh and Hadha.
- 3-hydroxyeicosanoyl-CoA + NAD+ → 3-oxoeicosanoyl-CoA + H+ + NADH in the peroxisome. MAR03072 (EC 1.1.1.35, 1.1.1.211), encoded by (Acaa1a or Acaa1b) and Ehhadh and Hsd17b4.
- 3-oxoeicosanoyl-CoA + CoA → acetyl-CoA + stearoyl-CoA in the peroxisome. MAR03073 (EC 2.3.1.16), encoded by (Acaa1a or Acaa1b) and Myo5b.
- FAD + stearoyl-CoA → (2E)-octadecenoyl-CoA + FADH2 in the peroxisome. MAR03074 (EC 1.3.3.6), encoded by Acox1 or Acox3.
- (2E)-octadecenoyl-CoA + H2O → 3-hydroxyoctadecanoyl-CoA in the peroxisome. MAR03075 (EC 4.2.1.17), encoded by Eci1 and Eci2 and Ehhadh and Hadha. Rhea 35349, 35347; KEGG R07760.
- 3-hydroxyoctadecanoyl-CoA + NAD+ → 3-oxooctadecanoyl-CoA + H+ + NADH in the peroxisome. MAR03076 (EC 1.1.1.35, 1.1.1.211), encoded by (Acaa1a or Acaa1b) and Ehhadh and Hsd17b4. Rhea 35276, 35275.
- 3-oxooctadecanoyl-CoA + CoA → acetyl-CoA + palmitoyl-CoA in the peroxisome. MAR03077 (EC 2.3.1.16), encoded by (Acaa1a or Acaa1b) and Myo5b.
- FAD + palmitoyl-CoA → (2E)-hexadecenoyl-CoA + FADH2 in the peroxisome. MAR03078 (EC 1.3.3.6), encoded by Acox1 or Acox3. PMID 17603022, 6240978, 7876265. MetaNetX MNXR95367.
- (2E)-hexadecenoyl-CoA + H2O → (S)-3-hydroxyhexadecanoyl-CoA in the peroxisome. (S)-3-Hydroxyhexadecanoyl-CoA hydro-lyase (EC 4.2.1.17), encoded by Eci1 and Eci2 and Ehhadh and Hadha. PMID 8012501, 8188243. Rhea 31163; KEGG R04738; MetaNetX MNXR97892.
- (S)-3-hydroxyhexadecanoyl-CoA + NAD+ → 3-oxopalmitoyl-CoA + H+ + NADH in the peroxisome. (S)-3-Hydroxyhexadecanoyl-CoA:NAD+ oxidoreductase (EC 1.1.1.35, 1.1.1.211), encoded by (Acaa1a or Acaa1b) and Ehhadh and Hsd17b4. PMID 10231530, 10329704, 1550553, 1651711, 7150615, 8188243, 8687463, 9553139. Rhea 31159; KEGG R04737; MetaNetX MNXR100548.
- 3-oxopalmitoyl-CoA + CoA → acetyl-CoA + myristoyl-CoA in the peroxisome. myristoyl-CoA:acetylCoA C-myristoyltransferase (EC 2.3.1.16), encoded by (Acaa1a or Acaa1b) and Myo5b. PMID 10706581, 1121274, 1679347, 3194209, 6378901, 8241273. Rhea 18161; KEGG R03991; MetaNetX MNXR95203.
- FAD + myristoyl-CoA → (2E)-tetradecenoyl-CoA + FADH2 in the peroxisome. MAR03082 (EC 1.3.3.6), encoded by Acox1 or Acox3. PMID 17603022, 6240978, 7876265.
- (2E)-tetradecenoyl-CoA + H2O → (S)-3-hydroxytetradecanoyl-CoA in the peroxisome. (S)-3-Hydroxytetradecanoyl-CoA hydro-lyase (EC 4.2.1.17), encoded by Eci1 and Eci2 and Ehhadh and Hadha. PMID 8012501, 8188243. Rhea 31171; KEGG R04740; MetaNetX MNXR97891.
- (S)-3-hydroxytetradecanoyl-CoA + NAD+ → 3-oxotetradecanoyl-CoA + H+ + NADH in the peroxisome. (S)-3-Hydroxytetradecanoyl-CoA:NAD+ oxidoreductase (EC 1.1.1.35, 1.1.1.211), encoded by (Acaa1a or Acaa1b) and Ehhadh and Hsd17b4. PMID 10231530, 10329704, 1550553, 1651711, 7150615, 8188243, 8687463, 9553139. Rhea 31167; KEGG R04739; MetaNetX MNXR100547.
- 3-oxotetradecanoyl-CoA + CoA → acetyl-CoA + lauroyl-CoA in the peroxisome. Lauroyl-CoA:acetyl-CoA C-acyltransferase (EC 2.3.1.16), encoded by (Acaa1a or Acaa1b) and Myo5b. PMID 1121274, 1679347, 3194209, 6378901, 8241273. Rhea 31091; KEGG R03858; MetaNetX MNXR95201.
- FAD + lauroyl-CoA → (2E)-dodecenoyl-CoA + FADH2 in the peroxisome. MAR03086 (EC 1.3.3.6), encoded by Acox1 or Acox3. PMID 17603022, 6240978, 7876265. MetaNetX MNXR95365.
- (2E)-dodecenoyl-CoA + H2O → (S)-3-hydroxydodecanoyl-CoA in the peroxisome. (S)-3-Hydroxydodecanoyl-CoA hydro-lyase (EC 4.2.1.17), encoded by Eci1 and Eci2 and Ehhadh and Hadha. PMID 8012501, 8188243. Rhea 31075; KEGG R04170; MetaNetX MNXR97890.
- (S)-3-hydroxydodecanoyl-CoA + NAD+ → 3-oxododecanoyl-CoA + H+ + NADH in the peroxisome. (S)-3-hydroxydodecanoyl-CoA:NAD+ oxidoreductase (EC 1.1.1.35, 1.1.1.211), encoded by (Acaa1a or Acaa1b) and Ehhadh and Hsd17b4. PMID 10231530, 10329704, 1550553, 1651711, 7150615, 8188243, 8687463, 9553139. Rhea 31179; KEGG R04741; MetaNetX MNXR100546.
- 3-oxododecanoyl-CoA + CoA → acetyl-CoA + decanoyl-CoA in the peroxisome. Decanoyl-CoA:acetyl-CoA C-acyltransferase (EC 2.3.1.16), encoded by (Acaa1a or Acaa1b) and Myo5b. PMID 1121274, 1679347, 3194209, 6378901, 8241273. Rhea 31185, 31183; KEGG R04742; MetaNetX MNXR95199, MNXR95200.
- decanoyl-CoA + FAD → (2E)-decenoyl-CoA + FADH2 in the peroxisome. MAR03090 (EC 1.3.3.6), encoded by Acox1 or Acox3. PMID 17603022, 6240978, 7876265. Rhea 40180, 40179; MetaNetX MNXR95364.
- (2E)-decenoyl-CoA + H2O → (S)-hydroxydecanoyl-CoA in the peroxisome. (S)-Hydroxydecanoyl-CoA hydro-lyase (EC 4.2.1.17), encoded by Eci1 and Eci2 and Ehhadh and Hadha. PMID 8012501, 8188243. Rhea 31191; KEGG R04744; MetaNetX MNXR97889.
- (S)-hydroxydecanoyl-CoA + NAD+ → 3-oxodecanoyl-CoA + H+ + NADH in the peroxisome. (S)-hydroxydecanoyl-CoA:NAD+ oxidoreductase (EC 1.1.1.35, 1.1.1.211), encoded by (Acaa1a or Acaa1b) and Ehhadh and Hsd17b4. PMID 10231530, 10329704, 1550553, 1651711, 7150615, 8188243, 8687463, 9553139. Rhea 31187; KEGG R04743; MetaNetX MNXR100545.
- 3-oxodecanoyl-CoA + CoA → acetyl-CoA + octanoyl-CoA in the peroxisome. Octanoyl-CoA:acetyl-CoA C-acyltransferase (EC 2.3.1.16), encoded by (Acaa1a or Acaa1b) and Myo5b. PMID 1121274, 1679347, 3194209, 6378901, 8241273. Rhea 31089, 31087; KEGG R03778; MetaNetX MNXR95198.
- FAD + octanoyl-CoA → (2E)-octenoyl-CoA + FADH2 in the peroxisome. MAR03094 (EC 1.3.3.6), encoded by Acox1 or Acox3. PMID 13295225, 3597357. Rhea 40176, 40175.
- (2E)-octenoyl-CoA + H2O → (S)-hydroxyoctanoyl-CoA in the peroxisome. (S)-Hydroxyoctanoyl-CoA hydro-lyase (EC 4.2.1.17), encoded by Eci1 and Eci2 and Ehhadh and Hadha. PMID 8012501, 8188243, 13295248. Rhea 31199; KEGG R04746.
- (S)-hydroxyoctanoyl-CoA + NAD+ → 3-oxooctanoyl-CoA + H+ + NADH in the peroxisome. (S)-hydroxyoctanoyl-CoA:NAD+ oxidoreductase (EC 1.1.1.35, 1.1.1.211), encoded by (Acaa1a or Acaa1b) and Ehhadh and Hsd17b4. PMID 10231530, 10329704, 1550553, 1651711, 7150615, 8188243, 8687463, 9553139, 8687463. Rhea 31195; KEGG R04745.
- 3-oxooctanoyl-CoA + CoA → acetyl-CoA + hexanoyl-CoA in the peroxisome. Hexanoyl-CoA:acetyl-CoA C-acyltransferase (EC 2.3.1.16), encoded by (Acaa1a or Acaa1b) and Myo5b. PMID 1121274, 1679347, 3194209, 6378901, 8241273, 1550553. Rhea 31205, 31203; KEGG R04747.
- FAD + hexanoyl-CoA → (2E)-hexenoyl-CoA + FADH2 in the peroxisome. MAR03098 (EC 1.3.3.6), encoded by Acox1 or Acox3. PMID 13295225, 3597357. Rhea 40312, 40311.
- (2E)-hexenoyl-CoA + H2O → (S)-hydroxyhexanoyl-CoA in the peroxisome. (S)-Hydroxyhexanoyl-CoA hydro-lyase (EC 4.2.1.17), encoded by Eci1 and Eci2 and Ehhadh and Hadha. PMID 8012501, 8188243, 13295248. Rhea 30547; KEGG R04749.
- (S)-hydroxyhexanoyl-CoA + NAD+ → 3-oxohexanoyl-CoA + H+ + NADH in the peroxisome. (S)-hydroxyhexanoyl-CoA:NAD+ oxidoreductase (EC 1.1.1.35, 1.1.1.211), encoded by (Acaa1a or Acaa1b) and Ehhadh and Hsd17b4. PMID 10231530, 10329704, 1550553, 1651711, 7150615, 8188243, 8687463, 9553139, 8687463. Rhea 31143; KEGG R04748.
- 3-oxohexanoyl-CoA + CoA → acetyl-CoA + butyryl-CoA in the peroxisome. butanoyl-CoA:acetyl-CoA C-butanoyltransferase (EC 2.3.1.16), encoded by (Acaa1a or Acaa1b) and Myo5b. PMID 10806397, 1121274, 1679347, 1735445, 1979337, 2048733, 3194209, 6378901, 8241273, 1550553. Rhea 31111; KEGG R01177.
- butyryl-CoA + FAD → crotonyl-CoA + FADH2 in the peroxisome. MAR03102 (EC 1.3.3.6), encoded by Acox1 or Acox3. PMID 13295225, 3597357.
- crotonyl-CoA + H2O → (S)-3-hydroxybutyryl-CoA in the peroxisome. (S)-3-hydroxybutanoyl-CoA hydro-lyase (EC 4.2.1.17), encoded by Eci1 and Eci2 and Ehhadh and Hadha. PMID 1735445, 8012501, 8188243, 13295248. Rhea 26558; KEGG R03026.
- (S)-3-hydroxybutyryl-CoA + NAD+ → acetoacetyl-CoA + H+ + NADH in the peroxisome. (S)-3-Hydroxybutanoyl-CoA:NAD+ oxidoreductase (EC 1.1.1.35, 1.1.1.211), encoded by (Acaa1a or Acaa1b) and Ehhadh and Hsd17b4. PMID 10231530, 10329704, 1651711, 1735445, 6773478, 7150615, 8188243, 8687463, 9553139, 8687463, 10231530. Rhea 30799; KEGG R01975.

Genes: Acox1, Acox3, Eci1, Eci2, Ehhadh, Hadha, Acaa1a, Acaa1b, Hsd17b4, Myo5b